# Microbial metabolism in diverse environments - Vibrio anguillarum M3 (part 1 of 2)
KEGG pathway lag01120
Organism: Vibrio anguillarum M3 (Prokaryotes > Bacteria > other Gammaproteobacteria > Vibrio)
Derived from the reference map by orthology, which does not show that the pathway is active here.
Only part of this genome's gene assignments is listed here.
Class: Pathway map

Pentose phosphate pathway (Pentose phosphate cycle) (module M00004, complete in this genome)
(1) beta-D-Glucose 6-phosphate <=> D-Glucono-1,5-lactone 6-phosphate. beta-D-Glucose 6-phosphate + NADP+ <=> D-Glucono-1,5-lactone 6-phosphate + NADPH + H+ (R02736, EC 1.1.1.363, 1.1.1.49). Catalysed by glucose-6-phosphate 1-dehydrogenase: N175_16640. Alternatively: beta-D-Glucose 6-phosphate + NAD+ <=> D-Glucono-1,5-lactone 6-phosphate + NADH + H+ (R10907, EC 1.1.1.363). Catalysed by glucose-6-phosphate 1-dehydrogenase: N175_16640.
(2) D-Glucono-1,5-lactone 6-phosphate <=> 6-Phospho-D-gluconate. D-Glucono-1,5-lactone 6-phosphate + H2O <=> 6-Phospho-D-gluconate (R02035, EC 3.1.1.31). Catalysed by 6-phosphogluconolactonase: N175_16645; 6-phosphogluconolactonase: N175_07490.
(3) 6-Phospho-D-gluconate <=> D-Ribulose 5-phosphate. 6-Phospho-D-gluconate + NADP+ <=> D-Ribulose 5-phosphate + CO2 + NADPH + H+ (R01528, EC 1.1.1.44). Catalysed by 6-phosphogluconate dehydrogenase: N175_16650. Alternatively: 6-Phospho-D-gluconate + NAD+ <=> D-Ribulose 5-phosphate + CO2 + NADH + H+ (R10221, EC 1.1.1.343). Catalysed by 6-phosphogluconate dehydrogenase: N175_16650.
(4) D-Ribulose 5-phosphate <=> D-Xylulose 5-phosphate (R01529, EC 5.1.3.1). Catalysed by ribulose-phosphate 3-epimerase: N175_02855.
(5) From the product of step 3: D-Ribulose 5-phosphate <=> D-Ribose 5-phosphate. D-Ribose 5-phosphate <=> D-Ribulose 5-phosphate (R01056, EC 5.3.1.6). Catalysed by ribose 5-phosphate isomerase A: N175_03670.
(6) D-Ribose 5-phosphate + D-Xylulose 5-phosphate <=> Sedoheptulose 7-phosphate + D-Glyceraldehyde 3-phosphate. Sedoheptulose 7-phosphate + D-Glyceraldehyde 3-phosphate <=> D-Ribose 5-phosphate + D-Xylulose 5-phosphate (R01641, EC 2.2.1.1). Catalysed by transketolase: N175_15010.
(7) Sedoheptulose 7-phosphate + D-Glyceraldehyde 3-phosphate <=> D-Erythrose 4-phosphate + D-Fructose 6-phosphate (R08575, EC 2.2.1.2). Catalysed by transaldolase: N175_15005.
(8) D-Erythrose 4-phosphate + D-Xylulose 5-phosphate <=> D-Fructose 6-phosphate + D-Glyceraldehyde 3-phosphate. D-Fructose 6-phosphate + D-Glyceraldehyde 3-phosphate <=> D-Erythrose 4-phosphate + D-Xylulose 5-phosphate (R01067, EC 2.2.1.1). Catalysed by transketolase: N175_15010.
(9) D-Fructose 6-phosphate <=> alpha-D-Glucose 6-phosphate. alpha-D-Glucose 6-phosphate <=> D-Fructose 6-phosphate (R13199, EC 5.3.1.9). Catalysed by glucose-6-phosphate isomerase: pgi (N175_14165).
(10) alpha-D-Glucose 6-phosphate <=> beta-D-Glucose 6-phosphate (R02739, EC 5.3.1.9). Catalysed by glucose-6-phosphate isomerase: pgi.

Methylcitrate cycle (module M00982, complete in this genome)
(1) Oxaloacetate + Propanoyl-CoA <=> 2-Methylcitrate. 2-Methylcitrate + CoA <=> Propanoyl-CoA + Oxaloacetate + H2O (R00931, EC 2.3.3.5). Catalysed by 2-methylcitrate synthase: N175_08785.
(2) 2-Methylcitrate <=> 2-Methyl-trans-aconitate. 2-Methylcitrate <=> 2-Methyl-trans-aconitate + H2O (R11263, EC 4.2.1.117). Catalysed by 2-methylcitrate dehydratase (2-methyl-trans-aconitate forming): N175_08780.
(3) 2-Methyl-trans-aconitate <=> (Z)-But-2-ene-1,2,3-tricarboxylate (R11264, EC 5.3.3.-). Catalysed by 2-methylaconitate isomerase: N175_08775.
(4) (Z)-But-2-ene-1,2,3-tricarboxylate <=> (2S,3R)-3-Hydroxybutane-1,2,3-tricarboxylate. (2S,3R)-3-Hydroxybutane-1,2,3-tricarboxylate <=> (Z)-But-2-ene-1,2,3-tricarboxylate + H2O (R04425, EC 4.2.1.99). Catalysed by aconitate hydratase 2 / 2-methylisocitrate dehydratase: N175_12630.
(5) (2S,3R)-3-Hydroxybutane-1,2,3-tricarboxylate <=> Succinate. (2S,3R)-3-Hydroxybutane-1,2,3-tricarboxylate <=> Pyruvate + Succinate (R00409, EC 4.1.3.30). Catalysed by isocitrate/methylisocitrate lyase: N175_11775; methylisocitrate lyase: prpB (N175_08790).
(6) Succinate <=> Fumarate. Quinone + Succinate <=> Hydroquinone + Fumarate (R02164, EC 1.3.5.1). Catalysed by succinate dehydrogenase flavoprotein subunit: sdhA (N175_05535); succinate dehydrogenase iron-sulfur subunit: sdhB (N175_05540); succinate dehydrogenase cytochrome b subunit: sdhC (N175_05525); succinate dehydrogenase membrane anchor subunit: sdhD (N175_05530); succinate dehydrogenase flavoprotein subunit: N175_02725; succinate dehydrogenase iron-sulfur subunit: N175_02720; succinate dehydrogenase subunit C: N175_02715; succinate dehydrogenase subunit D: N175_02710.
(7) Fumarate <=> (S)-Malate. (S)-Malate <=> Fumarate + H2O (R01082, EC 4.2.1.2). Catalysed by fumarate hydratase, class I: N175_07835.
(8) (S)-Malate <=> Oxaloacetate. (S)-Malate + NAD+ <=> Oxaloacetate + NADH + H+ (R00342, EC 1.1.1.37). Catalysed by malate dehydrogenase: N175_13760.

Ascorbate degradation, ascorbate => D-xylulose-5P (module M00550, complete in this genome)
(1) Ascorbate <=> L-Ascorbate 6-phosphate. Protein N(pi)-phospho-L-histidine + Ascorbate <=> Protein histidine + L-Ascorbate 6-phosphate (R07671, EC 2.7.1.194). Catalysed by ascorbate PTS system EIIA or EIIAB component: N175_17585; ascorbate PTS system EIIB component: N175_17590.
(2) L-Ascorbate 6-phosphate <=> 3-Dehydro-L-gulonate 6-phosphate. L-Ascorbate 6-phosphate + H2O <=> 3-Dehydro-L-gulonate 6-phosphate (R07677, EC 3.1.1.-). Catalysed by L-ascorbate 6-phosphate lactonase: N175_17600.
(3) 3-Dehydro-L-gulonate 6-phosphate <=> L-Xylulose 5-phosphate. 3-Dehydro-L-gulonate 6-phosphate + H+ <=> L-Xylulose 5-phosphate + CO2 (R07125, EC 4.1.1.85). Catalysed by 3-dehydro-L-gulonate-6-phosphate decarboxylase: ulaD (N175_17570).
(4) L-Xylulose 5-phosphate <=> L-Ribulose 5-phosphate. L-Ribulose 5-phosphate <=> L-Xylulose 5-phosphate (R03244, EC 5.1.3.22). Catalysed by L-ribulose-5-phosphate 3-epimerase: N175_17565.
(5) L-Ribulose 5-phosphate <=> D-Xylulose 5-phosphate (R05850, EC 5.1.3.4). Catalysed by L-ribulose-5-phosphate 4-epimerase: sgaE (N175_01390), N175_17580.

Ectoine biosynthesis, aspartate => ectoine (module M00033, complete in this genome)
(1) L-Aspartate <=> 4-Phospho-L-aspartate. ATP + L-Aspartate <=> ADP + 4-Phospho-L-aspartate (R00480, EC 2.7.2.4). Catalysed by aspartate kinase: N175_12930, N175_14080, N175_15700; bifunctional aspartokinase / homoserine dehydrogenase 1: thrA (N175_04200); bifunctional aspartokinase / homoserine dehydrogenase 2: metL (N175_02590).
(2) 4-Phospho-L-aspartate <=> L-Aspartate 4-semialdehyde. L-Aspartate 4-semialdehyde + Orthophosphate + NADP+ <=> 4-Phospho-L-aspartate + NADPH + H+ (R02291, EC 1.2.1.11). Catalysed by aspartate-semialdehyde dehydrogenase: N175_05455, N175_05820.
(3) L-Aspartate 4-semialdehyde <=> L-2,4-Diaminobutanoate. L-Glutamate + L-Aspartate 4-semialdehyde <=> 2-Oxoglutarate + L-2,4-Diaminobutanoate (R06977, EC 2.6.1.76). Catalysed by diaminobutyrate-2-oxoglutarate transaminase: N175_09075.
(4) L-2,4-Diaminobutanoate <=> N(gamma)-Acetyldiaminobutyrate. L-2,4-Diaminobutanoate + Acetyl-CoA <=> N(gamma)-Acetyldiaminobutyrate + CoA (R06978, EC 2.3.1.178). Catalysed by L-2,4-diaminobutyric acid acetyltransferase: N175_15715.
(5) N(gamma)-Acetyldiaminobutyrate <=> Ectoine. Reaction R06979.

Entner-Doudoroff pathway, glucose-6P => glyceraldehyde-3P + pyruvate (module M00008, complete in this genome)
(1) beta-D-Glucose 6-phosphate <=> D-Glucono-1,5-lactone 6-phosphate. Reaction R02736 (N175_16640), as in step 1 of module M00004.
(2) D-Glucono-1,5-lactone 6-phosphate <=> 6-Phospho-D-gluconate. Reaction R02035 (N175_16645, N175_07490), as in step 2 of module M00004.
(3) 6-Phospho-D-gluconate <=> 2-Dehydro-3-deoxy-6-phospho-D-gluconate. 6-Phospho-D-gluconate <=> 2-Dehydro-3-deoxy-6-phospho-D-gluconate + H2O (R02036, EC 4.2.1.12). Catalysed by phosphogluconate dehydratase: N175_06185.
(4) 2-Dehydro-3-deoxy-6-phospho-D-gluconate <=> D-Glyceraldehyde 3-phosphate + Pyruvate (R05605, EC 4.1.2.14). Catalysed by 2-dehydro-3-deoxyphosphogluconate aldolase / (4S)-4-hydroxy-2-oxoglutarate aldolase: N175_06200.

Assimilatory sulfate reduction, sulfate => H2S (module M00176, complete in this genome)
(1) Sulfate <=> Adenylyl sulfate. ATP + Sulfate <=> Diphosphate + Adenylyl sulfate (R00529, EC 2.7.7.4). Catalysed by sulfate adenylyltransferase subunit 1: cysN (N175_03210); sulfate adenylyltransferase subunit 2: N175_03205.
(2) Adenylyl sulfate <=> 3'-Phosphoadenylyl sulfate. ATP + Adenylyl sulfate <=> ADP + 3'-Phosphoadenylyl sulfate (R00509, EC 2.7.1.25). Catalysed by adenylylsulfate kinase: N175_03215.
(3) 3'-Phosphoadenylyl sulfate <=> Sulfite. Thioredoxin + 3'-Phosphoadenylyl sulfate <=> Thioredoxin disulfide + Sulfite + Adenosine 3',5'-bisphosphate (R02021, EC 1.8.4.8). Catalysed by phosphoadenosine phosphosulfate reductase: N175_14120.
(4) Sulfite <=> Hydrogen sulfide. Hydrogen sulfide + 3 NADP+ + 3 H2O <=> Sulfite + 3 NADPH + 3 H+ (R00858, EC 1.8.1.2). Catalysed by sulfite reductase (NADPH) flavoprotein alpha-component: cysJ (N175_14130); sulfite reductase (NADPH) hemoprotein beta-component: N175_14125.

Phosphate acetyltransferase-acetate kinase pathway, acetyl-CoA => acetate (module M00579, complete in this genome)
(1) Acetyl-CoA <=> Acetyl phosphate. Acetyl-CoA + Orthophosphate <=> CoA + Acetyl phosphate (R00230, EC 2.3.1.8). Catalysed by phosphate acetyltransferase: N175_06355.
(2) Acetyl phosphate <=> Acetate. ATP + Acetate <=> ADP + Acetyl phosphate (R00315, EC 2.7.2.1). Catalysed by acetate kinase: N175_06360, N175_18175.

Reductive pentose phosphate cycle (Calvin cycle) (module M00165, partly present)
(1) CO2 + D-Ribulose 1,5-bisphosphate <=> 3-Phospho-D-glycerate. Reaction R00024.
(2) 3-Phospho-D-glycerate <=> 3-Phospho-D-glyceroyl phosphate. ATP + 3-Phospho-D-glycerate <=> ADP + 3-Phospho-D-glyceroyl phosphate (R01512, EC 2.7.2.3). Catalysed by phosphoglycerate kinase: N175_13510.
(3) 3-Phospho-D-glyceroyl phosphate <=> D-Glyceraldehyde 3-phosphate. D-Glyceraldehyde 3-phosphate + Orthophosphate + NAD+ <=> 3-Phospho-D-glyceroyl phosphate + NADH + H+ (R01061, EC 1.2.1.12). Catalysed by glyceraldehyde 3-phosphate dehydrogenase (phosphorylating): N175_10215, N175_17950.
(4) D-Glyceraldehyde 3-phosphate <=> Glycerone phosphate (R01015, EC 5.3.1.1). Catalysed by triosephosphate isomerase (TIM): N175_02655.
(5) D-Glyceraldehyde 3-phosphate + Glycerone phosphate <=> D-Fructose 1,6-bisphosphate. D-Fructose 1,6-bisphosphate <=> Glycerone phosphate + D-Glyceraldehyde 3-phosphate (R01068, EC 4.1.2.13). Catalysed by fructose-bisphosphate aldolase, class II: N175_13505.
(6) D-Fructose 1,6-bisphosphate <=> D-Fructose 6-phosphate. D-Fructose 1,6-bisphosphate + H2O <=> D-Fructose 6-phosphate + Orthophosphate (R00762, EC 3.1.3.11). Catalysed by fructose-1,6-bisphosphatase II: N175_02575; fructose-1,6-bisphosphatase I: N175_03290.
(7) D-Fructose 6-phosphate + D-Glyceraldehyde 3-phosphate <=> D-Erythrose 4-phosphate + D-Xylulose 5-phosphate. Reaction R01067 (N175_15010), as in step 8 of module M00004.
(8) D-Erythrose 4-phosphate + Glycerone phosphate <=> Sedoheptulose 1,7-bisphosphate. Sedoheptulose 1,7-bisphosphate <=> Glycerone phosphate + D-Erythrose 4-phosphate (R01829, EC 4.1.2.13). Catalysed by fructose-bisphosphate aldolase, class II: N175_13505.
(9) From the product of step 7: D-Erythrose 4-phosphate + D-Fructose 6-phosphate <=> Sedoheptulose 7-phosphate + D-Glyceraldehyde 3-phosphate. Reaction R08575 (N175_15005), as in step 7 of module M00004.
(10) From the product of step 8: Sedoheptulose 1,7-bisphosphate <=> Sedoheptulose 7-phosphate. Reaction R01845.
(11) Sedoheptulose 7-phosphate + D-Glyceraldehyde 3-phosphate <=> D-Ribose 5-phosphate + D-Xylulose 5-phosphate. Reaction R01641 (N175_15010), as in step 6 of module M00004.
(12) D-Ribose 5-phosphate <=> D-Ribulose 5-phosphate. Reaction R01056 (N175_03670), as in step 5 of module M00004.
(13) From the product of step 11: D-Xylulose 5-phosphate <=> D-Ribulose 5-phosphate. Reaction R01529 (N175_02855), as in step 4 of module M00004.
(14) D-Ribulose 5-phosphate <=> D-Ribulose 1,5-bisphosphate. ATP + D-Ribulose 5-phosphate <=> ADP + D-Ribulose 1,5-bisphosphate (R01523, EC 2.7.1.19). Catalysed by phosphoribulokinase: N175_02930.

Reductive citrate cycle (Arnon-Buchanan cycle) (module M00173, partly present)
(1) Acetyl-CoA <=> Pyruvate. Reaction R01196 or R10866.
(2) Pyruvate <=> Phosphoenolpyruvate. Reaction R00199 or R00206.
(3) Phosphoenolpyruvate <=> Oxaloacetate. Orthophosphate + Oxaloacetate <=> H2O + Phosphoenolpyruvate + CO2 (R00345, EC 4.1.1.31). Catalysed by phosphoenolpyruvate carboxylase: N175_02760.
(4) Oxaloacetate <=> (S)-Malate. Reaction R00342 (N175_13760), as in step 8 of module M00982.
(5) (S)-Malate <=> Fumarate. Reaction R01082 (N175_07835), as in step 7 of module M00982.
(6) Fumarate <=> Succinate. Reaction R02164 (sdhA, sdhB, sdhC, sdhD, N175_02725, N175_02720, N175_02715, N175_02710), as in step 6 of module M00982.
(7) Succinate <=> Succinyl-CoA. ATP + Succinate + CoA <=> ADP + Orthophosphate + Succinyl-CoA (R00405, EC 6.2.1.5). Catalysed by succinyl-CoA synthetase alpha subunit: N175_05560; succinyl-CoA synthetase beta subunit: sucC (N175_05555).
(8) Succinyl-CoA <=> 2-Oxoglutarate. Reaction R01197.
(9) 2-Oxoglutarate <=> Isocitrate. Isocitrate + NADP+ <=> 2-Oxoglutarate + CO2 + NADPH + H+ (R00267, EC 1.1.1.42). Catalysed by isocitrate dehydrogenase: N175_09490.
(10) Isocitrate <=> cis-Aconitate. Isocitrate <=> cis-Aconitate + H2O (R01900, EC 4.2.1.3). Catalysed by aconitate hydratase 2 / 2-methylisocitrate dehydratase: N175_12630.
(11) cis-Aconitate <=> Citrate. Citrate <=> cis-Aconitate + H2O (R01325, EC 4.2.1.3). Catalysed by aconitate hydratase 2 / 2-methylisocitrate dehydratase: N175_12630.
(12) Citrate <=> (3S)-Citryl-CoA. Reaction R01322.
(13) (3S)-Citryl-CoA <=> Oxaloacetate + Acetyl-CoA. Reaction R00354.

Formaldehyde assimilation, serine pathway (module M00346, partly present)
(1) Glycine <=> L-Serine. 5,10-Methylenetetrahydrofolate + Glycine + H2O <=> Tetrahydrofolate + L-Serine (R00945, EC 2.1.2.1). Catalysed by glycine hydroxymethyltransferase: N175_10875, N175_18310.
(2) L-Serine <=> Hydroxypyruvate. L-Serine + Glyoxylate <=> Hydroxypyruvate + Glycine (R00588, EC 2.6.1.45). Catalysed by alanine-glyoxylate transaminase / serine-glyoxylate transaminase / serine-pyruvate transaminase: N175_14075.
(3) Hydroxypyruvate <=> D-Glycerate. D-Glycerate + NAD+ <=> Hydroxypyruvate + NADH + H+ (R01388, EC 1.1.1.29). Catalysed by glycerate dehydrogenase: N175_03490.
(4) D-Glycerate <=> 2-Phospho-D-glycerate. D-Glycerate + ATP <=> 2-Phospho-D-glycerate + ADP (R08572, EC 2.7.1.165). Catalysed by glycerate 2-kinase: N175_12625.
(5) 2-Phospho-D-glycerate <=> Phosphoenolpyruvate. 2-Phospho-D-glycerate <=> Phosphoenolpyruvate + H2O (R00658, EC 4.2.1.11). Catalysed by enolase 1/2/3: eno (N175_03810).
(6) Phosphoenolpyruvate <=> Oxaloacetate. Reaction R00345 (N175_02760), as in step 3 of module M00173.
(7) Oxaloacetate <=> (S)-Malate. Reaction R00342 (N175_13760), as in step 8 of module M00982.
(8) (S)-Malate <=> L-Malyl-CoA. Reaction R01256.
(9) L-Malyl-CoA <=> Glyoxylate. Reaction R00473.
(10) Glyoxylate <=> Glycine. Reaction R00588 (N175_14075), as in step 2 of module M00346.

Further reactions
Acetyl-CoA <=> Malonyl-CoA. ATP + Acetyl-CoA + HCO3- <=> ADP + Orthophosphate + Malonyl-CoA (R00742, EC 6.4.1.2). Catalysed by acetyl-CoA carboxylase, biotin carboxylase subunit: N175_02420; acetyl-CoA carboxylase carboxyl transferase subunit alpha: N175_04775; acetyl-CoA carboxylase carboxyl transferase subunit beta: N175_10590; acetyl-CoA carboxylase biotin carboxyl carrier protein: N175_02425.
3-Hydroxypropionyl-CoA <=> Propenoyl-CoA. 3-Hydroxypropionyl-CoA <=> Propenoyl-CoA + H2O (R03045, EC 4.2.1.17). Catalysed by 3-hydroxyacyl-CoA dehydrogenase / enoyl-CoA hydratase / 3-hydroxybutyryl-CoA epimerase: fadJ (N175_10295); 3-hydroxyacyl-CoA dehydrogenase / enoyl-CoA hydratase / 3-hydroxybutyryl-CoA epimerase / enoyl-CoA isomerase: fadB (N175_01205).
Propenoyl-CoA <=> Propanoyl-CoA. Propanoyl-CoA + NADP+ <=> Propenoyl-CoA + NADPH + H+ (R00919, EC 1.3.1.-). Catalysed by acrylyl-CoA reductase (NADPH): N175_00995.
Crotonoyl-CoA <=> (S)-3-Hydroxybutanoyl-CoA. (S)-3-Hydroxybutanoyl-CoA <=> Crotonoyl-CoA + H2O (R03026, EC 4.2.1.17). Catalysed by 3-hydroxyacyl-CoA dehydrogenase / enoyl-CoA hydratase / 3-hydroxybutyryl-CoA epimerase: fadJ; 3-hydroxyacyl-CoA dehydrogenase / enoyl-CoA hydratase / 3-hydroxybutyryl-CoA epimerase / enoyl-CoA isomerase: fadB.
(S)-3-Hydroxybutanoyl-CoA <=> Acetoacetyl-CoA. (S)-3-Hydroxybutanoyl-CoA + NAD+ <=> Acetoacetyl-CoA + NADH + H+ (R01975, EC 1.1.1.35). Catalysed by 3-hydroxyacyl-CoA dehydrogenase / enoyl-CoA hydratase / 3-hydroxybutyryl-CoA epimerase: fadJ; 3-hydroxyacyl-CoA dehydrogenase / enoyl-CoA hydratase / 3-hydroxybutyryl-CoA epimerase / enoyl-CoA isomerase: fadB.
Acetoacetyl-CoA <=> Acetyl-CoA. 2 Acetyl-CoA <=> CoA + Acetoacetyl-CoA (R00238, EC 2.3.1.16). Catalysed by acetyl-CoA acyltransferase: fadA (N175_01200), fadI (N175_10300).
Acetaldehyde <=> Acetyl-CoA. Acetaldehyde + CoA + NAD+ <=> Acetyl-CoA + NADH + H+ (R00228, EC 1.2.1.10). Catalysed by acetaldehyde dehydrogenase / alcohol dehydrogenase: N175_05830.
Oxaloacetate + Acetyl-CoA <=> Citrate. Citrate + CoA <=> Acetyl-CoA + H2O + Oxaloacetate (R00351, EC 2.3.3.1, 2.3.3.5). Catalysed by citrate synthase: gltA (N175_05520); 2-methylcitrate synthase: N175_08785.
Isocitrate <=> Oxalosuccinate. Isocitrate + NADP+ <=> Oxalosuccinate + NADPH + H+ (R01899, EC 1.1.1.42). Catalysed by isocitrate dehydrogenase: N175_09490.
Oxalosuccinate <=> 2-Oxoglutarate. Oxalosuccinate <=> 2-Oxoglutarate + CO2 (R00268, EC 1.1.1.42). Catalysed by isocitrate dehydrogenase: N175_09490.
2-Oxoglutarate <=> L-Glutamate. L-Glutamate + NADP+ + H2O <=> 2-Oxoglutarate + Ammonia + NADPH + H+ (R00248, EC 1.4.1.13). Catalysed by glutamate synthase (NADPH) large chain: gltB (N175_04155), N175_04165; glutamate synthase (NADPH) small chain: N175_04150, gltD (N175_04160).
5-Oxopentanoate <=> Glutarate. 5-Oxopentanoate + NAD+ + H2O <=> Glutarate + NADH + H+ (R02401, EC 1.2.1.20). Catalysed by succinate-semialdehyde dehydrogenase / glutarate-semialdehyde dehydrogenase: gabD (N175_06860).
L-Lysine <=> D-Lysine (R00460, EC 5.1.1.10). Catalysed by amino-acid racemase: N175_07880.
5-Carboxy-2-pentenoyl-CoA <=> (3S)-3-Hydroxyadipyl-CoA. 5-Carboxy-2-pentenoyl-CoA + H2O <=> (3S)-3-Hydroxyadipyl-CoA (R06942, EC 4.2.1.17). Catalysed by 3-hydroxyacyl-CoA dehydrogenase / enoyl-CoA hydratase / 3-hydroxybutyryl-CoA epimerase: fadJ; 3-hydroxyacyl-CoA dehydrogenase / enoyl-CoA hydratase / 3-hydroxybutyryl-CoA epimerase / enoyl-CoA isomerase: fadB.
(3S)-3-Hydroxyadipyl-CoA <=> 3-Oxoadipyl-CoA. (3S)-3-Hydroxyadipyl-CoA + NAD+ <=> 3-Oxoadipyl-CoA + NADH + H+ (R06941, EC 1.1.1.35). Catalysed by 3-hydroxyacyl-CoA dehydrogenase / enoyl-CoA hydratase / 3-hydroxybutyryl-CoA epimerase: fadJ; 3-hydroxyacyl-CoA dehydrogenase / enoyl-CoA hydratase / 3-hydroxybutyryl-CoA epimerase / enoyl-CoA isomerase: fadB.
3-Oxoadipyl-CoA <=> Succinyl-CoA. Succinyl-CoA + Acetyl-CoA <=> CoA + 3-Oxoadipyl-CoA (R00829, EC 2.3.1.16). Catalysed by acetyl-CoA acyltransferase: fadA, fadI.
Acetate <=> Acetyl-CoA. ATP + Acetate + CoA <=> AMP + Diphosphate + Acetyl-CoA (R00235, EC 6.2.1.1). Catalysed by acetyl-CoA synthetase: N175_02435.
Formate + Tetrahydrofolate <=> 10-Formyltetrahydrofolate. Tetrahydrofolate + Formate + ATP <=> ADP + Orthophosphate + 10-Formyltetrahydrofolate (R00943, EC 6.3.4.3). Catalysed by formate--tetrahydrofolate ligase: N175_14965.
10-Formyltetrahydrofolate <=> 5,10-Methenyltetrahydrofolate. 5,10-Methenyltetrahydrofolate + H2O <=> 10-Formyltetrahydrofolate + H+ (R01655, EC 3.5.4.9). Catalysed by methylenetetrahydrofolate dehydrogenase (NADP+) / methenyltetrahydrofolate cyclohydrolase: N175_10095.
5,10-Methenyltetrahydrofolate <=> 5,10-Methylenetetrahydrofolate. 5,10-Methylenetetrahydrofolate + NADP+ <=> 5,10-Methenyltetrahydrofolate + NADPH (R01220, EC 1.5.1.5). Catalysed by methylenetetrahydrofolate dehydrogenase (NADP+) / methenyltetrahydrofolate cyclohydrolase: N175_10095.
5,10-Methylenetetrahydrofolate <=> 5-Methyltetrahydrofolate. 5-Methyltetrahydrofolate + NAD+ <=> 5,10-Methylenetetrahydrofolate + NADH + H+ (R07168, EC 1.5.1.54). Catalysed by methylenetetrahydrofolate reductase (NADH): metF (N175_02585).
(2R)-3-Sulfolactate <=> 3-Sulfopyruvate. (2R)-3-Sulfolactate + NAD+ <=> 3-Sulfopyruvate + NADH + H+ (R07136, EC 1.1.1.37). Catalysed by malate dehydrogenase: N175_13760.
5-Carboxymethyl-2-hydroxymuconate <=> 5-Carboxy-2-oxohept-3-enedioate (R04379, EC 5.3.3.10). Catalysed by 5-carboxymethyl-2-hydroxymuconate isomerase: N175_02660.
